Pathway: Metabolic pathways - Bifidobacterium animalis subsp. lactis Bl12 (part 2 of 4)
KEGG pathway bani01100
Organism: Bifidobacterium animalis subsp. lactis Bl12 (Prokaryotes > Bacteria > Actinomycetota > Bifidobacterium)
Projected from a reference pathway through KEGG orthologs, so not all of it need apply to this organism.

[Thiamine salvage pathway, HMP/HET => TMP (module M00899, complete in this genome)]
2. New starting compound: 4-Amino-5-hydroxymethyl-2-methylpyrimidine <=> 4-Amino-2-methyl-5-(phosphooxymethyl)pyrimidine. ATP + 4-Amino-5-hydroxymethyl-2-methylpyrimidine <=> ADP + 4-Amino-2-methyl-5-(phosphooxymethyl)pyrimidine (R03471, EC 2.7.1.49). Catalysed by hydroxymethylpyrimidine kinase / phosphomethylpyrimidine kinase / thiamine-phosphate diphosphorylase: thiD (BL12_06205).
3. 4-Amino-2-methyl-5-(phosphooxymethyl)pyrimidine <=> 4-Amino-5-hydroxymethyl-2-methylpyrimidine diphosphate. ATP + 4-Amino-2-methyl-5-(phosphooxymethyl)pyrimidine <=> ADP + 4-Amino-5-hydroxymethyl-2-methylpyrimidine diphosphate (R04509, EC 2.7.4.7). Catalysed by hydroxymethylpyrimidine kinase / phosphomethylpyrimidine kinase / thiamine-phosphate diphosphorylase: thiD.
4. 4-Amino-5-hydroxymethyl-2-methylpyrimidine diphosphate + 4-Methyl-5-(2-phosphooxyethyl)thiazole <=> Thiamin monophosphate. 4-Amino-5-hydroxymethyl-2-methylpyrimidine diphosphate + 4-Methyl-5-(2-phosphooxyethyl)thiazole <=> Diphosphate + Thiamin monophosphate (R03223, EC 2.5.1.3). Catalysed by hydroxymethylpyrimidine kinase / phosphomethylpyrimidine kinase / thiamine-phosphate diphosphorylase: thiD.

[Serine biosynthesis, glycerate-3P => serine (module M00020, complete in this genome)]
1. 3-Phospho-D-glycerate <=> 3-Phosphonooxypyruvate. 3-Phospho-D-glycerate + NAD+ <=> 3-Phosphonooxypyruvate + NADH + H+ (R01513, EC 1.1.1.95). Catalysed by D-3-phosphoglycerate dehydrogenase / 2-oxoglutarate reductase: serA (BL12_06060).
2. 3-Phosphonooxypyruvate <=> O-Phospho-L-serine. O-Phospho-L-serine + 2-Oxoglutarate <=> 3-Phosphonooxypyruvate + L-Glutamate (R04173, EC 2.6.1.52). Catalysed by phosphoserine aminotransferase: serC (BL12_02280).
3. O-Phospho-L-serine <=> L-Serine. O-Phospho-L-serine + H2O <=> L-Serine + Orthophosphate (R00582, EC 3.1.3.3). Catalysed by phosphoserine phosphatase: serB (BL12_03180).

[Proline biosynthesis, glutamate => proline (module M00015, complete in this genome)]
1. L-Glutamate <=> L-Glutamyl 5-phosphate. ATP + L-Glutamate <=> ADP + L-Glutamyl 5-phosphate (R00239, EC 2.7.2.11). Catalysed by glutamate 5-kinase: proB (BL12_01535).
2. L-Glutamyl 5-phosphate <=> L-Glutamate 5-semialdehyde. L-Glutamate 5-semialdehyde + Orthophosphate + NADP+ <=> L-Glutamyl 5-phosphate + NADPH + H+ (R03313, EC 1.2.1.41). Catalysed by glutamate-5-semialdehyde dehydrogenase: BL12_03695.
3. L-Glutamate 5-semialdehyde <=> (S)-1-Pyrroline-5-carboxylate. L-Glutamate 5-semialdehyde <=> (S)-1-Pyrroline-5-carboxylate + H2O (R03314). Non-enzymatic.
4. (S)-1-Pyrroline-5-carboxylate <=> L-Proline. L-Proline + NADP+ <=> (S)-1-Pyrroline-5-carboxylate + NADPH + H+ (R01251, EC 1.5.1.2). Catalysed by pyrroline-5-carboxylate reductase: proC (BL12_05255).

[UDP-Glc biosynthesis, Glc => UDP-Glc (module M00549, complete in this genome)]
1. alpha-D-Glucose <=> alpha-D-Glucose 6-phosphate. Polyphosphate + alpha-D-Glucose <=> Polyphosphate + alpha-D-Glucose 6-phosphate (R02189, EC 2.7.1.63). Catalysed by polyphosphate glucokinase: BL12_03455.
2. alpha-D-Glucose 6-phosphate <=> D-Glucose 1-phosphate. D-Glucose 1-phosphate <=> alpha-D-Glucose 6-phosphate (R00959, EC 5.4.2.2). Catalysed by phosphoglucomutase: pgm (BL12_02140), Bl12_0397.
3. D-Glucose 1-phosphate <=> UDP-glucose. UTP + D-Glucose 1-phosphate <=> Diphosphate + UDP-glucose (R00289, EC 2.7.7.9). Catalysed by UTP--glucose-1-phosphate uridylyltransferase: BL12_04040, Bl12_0757.

[Arginine biosynthesis, ornithine => arginine (module M00844, complete in this genome)]
1. Carbamoyl phosphate + L-Ornithine <=> L-Citrulline. Carbamoyl phosphate + L-Ornithine <=> Orthophosphate + L-Citrulline (R01398, EC 2.1.3.3). Catalysed by ornithine carbamoyltransferase: argF (BL12_03615).
2. L-Citrulline + L-Aspartate <=> N-(L-Arginino)succinate. ATP + L-Citrulline + L-Aspartate <=> AMP + Diphosphate + N-(L-Arginino)succinate (R01954, EC 6.3.4.5). Catalysed by argininosuccinate synthase: BL12_03625.
3. N-(L-Arginino)succinate <=> L-Arginine + Fumarate. N-(L-Arginino)succinate <=> Fumarate + L-Arginine (R01086, EC 4.3.2.1). Catalysed by argininosuccinate lyase: argH (BL12_03630).

[Phosphate acetyltransferase-acetate kinase pathway, acetyl-CoA => acetate (module M00579, complete in this genome)]
1. Acetyl-CoA <=> Acetyl phosphate. Acetyl-CoA + Orthophosphate <=> CoA + Acetyl phosphate (R00230, EC 2.3.1.8). Catalysed by phosphate acetyltransferase: pta (BL12_04850).
2. Acetyl phosphate <=> Acetate. ATP + Acetate <=> ADP + Acetyl phosphate (R00315, EC 2.7.2.1). Catalysed by acetate kinase: BL12_04855.

[Glycogen degradation, glycogen => glucose-6P (module M00855, complete in this genome)]
1. Starch <=> D-Glucose 1-phosphate. Starch + Orthophosphate <=> Amylose + D-Glucose 1-phosphate (R02111, EC 2.4.1.1). Catalysed by glycogen phosphorylase: BL12_00380; 4-alpha-glucanotransferase: malQ (BL12_01875), malQ (BL12_07795); pullulanase: BL12_07770.
2. D-Glucose 1-phosphate <=> D-Glucose 6-phosphate (R08639, EC 5.4.2.2). Catalysed by phosphoglucomutase: pgm, Bl12_0397.

[UDP-GlcA/GalA biosynthesis, UDP-Glc => UDP-GlcA => UDP-GalA (module M00999, complete in this genome)]
1. UDP-glucose <=> UDP-glucuronate. UDP-glucose + H2O + 2 NAD+ <=> UDP-glucuronate + 2 NADH + 2 H+ (R00286, EC 1.1.1.22). Catalysed by UDPglucose 6-dehydrogenase: BL12_06955.
2. UDP-glucuronate <=> UDP-D-galacturonate (R01385, EC 5.1.3.6). Catalysed by UDP-glucuronate 4-epimerase: BL12_07010.

[Citrate cycle (TCA cycle, Krebs cycle) (module M00009, partly present)]
1. Acetyl-CoA + Oxaloacetate <=> Citrate. Reaction R00351 (BL12_02710), as in step 1 of module M00010.
2. Citrate <=> Isocitrate. Reaction R01325 (acnA), as in step 2 of module M00010. Then: Reaction R01900 (acnA), as in step 2 of module M00010. Alternatively: Reaction R01324 (acnA), as in step 2 of module M00010.
3. Isocitrate <=> 2-Oxoglutarate. Reaction R01899 (BL12_03840), as in step 3 of module M00010. Then: Reaction R00268 (BL12_03840), as in step 3 of module M00010. Alternatively: Reaction R00267 (BL12_03840), as in step 3 of module M00010.
4. 2-Oxoglutarate + Enzyme N6-(lipoyl)lysine => [Dihydrolipoyllysine-residue succinyltransferase] S-succinyldihydrolipoyllysine. Reaction R00621 then R03316 or R01700. No gene is listed for this step.
5. [Dihydrolipoyllysine-residue succinyltransferase] S-succinyldihydrolipoyllysine => Succinyl-CoA + Enzyme N6-(dihydrolipoyl)lysine. Reaction R02570. No gene is listed for this step.
6. Enzyme N6-(dihydrolipoyl)lysine <=> Enzyme N6-(lipoyl)lysine. Enzyme N6-(dihydrolipoyl)lysine + NAD+ <=> Enzyme N6-(lipoyl)lysine + NADH + H+ (R07618, EC 1.8.1.4). Catalysed by dihydrolipoyl dehydrogenase: BL12_03505.
7. Succinyl-CoA <=> Succinate. ATP + Succinate + CoA <=> ADP + Orthophosphate + Succinyl-CoA (R00405, EC 6.2.1.5). Catalysed by succinyl-CoA synthetase alpha subunit: sucD (BL12_04080); succinyl-CoA synthetase beta subunit: sucC (BL12_04085).
8. Succinate <=> Fumarate. Quinone + Succinate <=> Hydroquinone + Fumarate (R02164, EC 1.3.5.1). Catalysed by succinate dehydrogenase flavoprotein subunit: BL12_05320; succinate dehydrogenase iron-sulfur subunit: BL12_05325.
9. Fumarate <=> (S)-Malate. Reaction R01082. No gene is listed for this step.
10. (S)-Malate <=> Oxaloacetate. Reaction R00342 or R00361. No gene is listed for this step.

[Reductive pentose phosphate cycle (Calvin cycle) (module M00165, partly present)]
1. CO2 + D-Ribulose 1,5-bisphosphate <=> 3-Phospho-D-glycerate. Reaction R00024. No gene is listed for this step.
2. 3-Phospho-D-glycerate <=> 3-Phospho-D-glyceroyl phosphate. Reaction R01512 (BL12_04255), as in step 3 of module M00002.
3. 3-Phospho-D-glyceroyl phosphate <=> D-Glyceraldehyde 3-phosphate. Reaction R01061 (gap), as in step 2 of module M00002.
4. D-Glyceraldehyde 3-phosphate <=> Glycerone phosphate. Reaction R01015 (tpiA), as in step 1 of module M00002.
5. D-Glyceraldehyde 3-phosphate + Glycerone phosphate <=> D-Fructose 1,6-bisphosphate. D-Fructose 1,6-bisphosphate <=> Glycerone phosphate + D-Glyceraldehyde 3-phosphate (R01068, EC 4.1.2.13). Catalysed by fructose-bisphosphate aldolase, class II: fbaA (BL12_00640).
6. D-Fructose 1,6-bisphosphate <=> D-Fructose 6-phosphate. Reaction R00762. No gene is listed for this step.
7. D-Fructose 6-phosphate + D-Glyceraldehyde 3-phosphate <=> D-Erythrose 4-phosphate + D-Xylulose 5-phosphate. Reaction R01067 (tkt), as in step 8 of module M00004.
8. D-Erythrose 4-phosphate + Glycerone phosphate <=> Sedoheptulose 1,7-bisphosphate. Sedoheptulose 1,7-bisphosphate <=> Glycerone phosphate + D-Erythrose 4-phosphate (R01829, EC 4.1.2.13). Catalysed by fructose-bisphosphate aldolase, class II: fbaA.
9. From the product of step 7: D-Erythrose 4-phosphate + D-Fructose 6-phosphate <=> Sedoheptulose 7-phosphate + D-Glyceraldehyde 3-phosphate. Reaction R08575 (tal), as in step 7 of module M00004.
10. From the product of step 8: Sedoheptulose 1,7-bisphosphate <=> Sedoheptulose 7-phosphate. Reaction R01845. No gene is listed for this step.
11. Sedoheptulose 7-phosphate + D-Glyceraldehyde 3-phosphate <=> D-Ribose 5-phosphate + D-Xylulose 5-phosphate. Reaction R01641 (tkt), as in step 6 of module M00004.
12. D-Ribose 5-phosphate <=> D-Ribulose 5-phosphate. Reaction R01056 (rpiA), as in step 5 of module M00004.
13. From the product of step 11: D-Xylulose 5-phosphate <=> D-Ribulose 5-phosphate. Reaction R01529 (rpe), as in step 4 of module M00004.
14. D-Ribulose 5-phosphate <=> D-Ribulose 1,5-bisphosphate. Reaction R01523. No gene is listed for this step.

[Histidine biosynthesis, PRPP => histidine (module M00026, partly present)]
1. 5-Phospho-alpha-D-ribose 1-diphosphate <=> 1-(5-Phospho-D-ribosyl)-ATP. 1-(5-Phospho-D-ribosyl)-ATP + Diphosphate <=> ATP + 5-Phospho-alpha-D-ribose 1-diphosphate (R01071, EC 2.4.2.17). Catalysed by ATP phosphoribosyltransferase: hisG (BL12_03965).
2. 1-(5-Phospho-D-ribosyl)-ATP <=> Phosphoribosyl-AMP. 1-(5-Phospho-D-ribosyl)-ATP + H2O <=> Phosphoribosyl-AMP + Diphosphate (R04035, EC 3.6.1.31). Catalysed by phosphoribosyl-ATP pyrophosphohydrolase: BL12_03960.
3. Phosphoribosyl-AMP <=> 5-(5-Phospho-D-ribosylaminoformimino)-1-(5-phosphoribosyl)-imidazole-4-carboxamide. Phosphoribosyl-AMP + H2O <=> 5-(5-Phospho-D-ribosylaminoformimino)-1-(5-phosphoribosyl)-imidazole-4-carboxamide (R04037, EC 3.5.4.19). Catalysed by phosphoribosyl-AMP cyclohydrolase: hisI (BL12_03915).
4. 5-(5-Phospho-D-ribosylaminoformimino)-1-(5-phosphoribosyl)-imidazole-4-carboxamide <=> N-(5'-Phospho-D-1'-ribulosylformimino)-5-amino-1-(5''-phospho-D-ribosyl)-4-imidazolecarboxamide (R04640, EC 5.3.1.16). Catalysed by phosphoribosyl isomerase A: priA (BL12_06115).
5. N-(5'-Phospho-D-1'-ribulosylformimino)-5-amino-1-(5''-phospho-D-ribosyl)-4-imidazolecarboxamide <=> D-erythro-1-(Imidazol-4-yl)glycerol 3-phosphate. N-(5'-Phospho-D-1'-ribulosylformimino)-5-amino-1-(5''-phospho-D-ribosyl)-4-imidazolecarboxamide + L-Glutamine <=> D-erythro-1-(Imidazol-4-yl)glycerol 3-phosphate + 1-(5'-Phosphoribosyl)-5-amino-4-imidazolecarboxamide + L-Glutamate (R04558, EC 4.3.2.10). Catalysed by imidazole glycerol-phosphate synthase subunit HisF: hisF (BL12_03910); imidazole glycerol-phosphate synthase subunit HisH: hisH (BL12_06120).
6. D-erythro-1-(Imidazol-4-yl)glycerol 3-phosphate <=> 3-(Imidazol-4-yl)-2-oxopropyl phosphate. D-erythro-1-(Imidazol-4-yl)glycerol 3-phosphate <=> 3-(Imidazol-4-yl)-2-oxopropyl phosphate + H2O (R03457, EC 4.2.1.19). Catalysed by imidazoleglycerol-phosphate dehydratase: hisB (BL12_06130).
7. 3-(Imidazol-4-yl)-2-oxopropyl phosphate <=> L-Histidinol phosphate. L-Histidinol phosphate + 2-Oxoglutarate <=> 3-(Imidazol-4-yl)-2-oxopropyl phosphate + L-Glutamate (R03243, EC 2.6.1.9). Catalysed by histidinol-phosphate aminotransferase: BL12_06135.
8. L-Histidinol phosphate <=> L-Histidinol. Reaction R03013. No gene is listed for this step.
9. L-Histidinol <=> L-Histidinal. L-Histidinol + NAD+ <=> L-Histidinal + NADH + H+ (R03012, EC 1.1.1.23). Catalysed by histidinol dehydrogenase: hisD (BL12_06140).
10. L-Histidinal <=> L-Histidine. L-Histidinal + H2O + NAD+ <=> L-Histidine + NADH + H+ (R01163, EC 1.1.1.23). Catalysed by histidinol dehydrogenase: hisD.

[C5 isoprenoid biosynthesis, non-mevalonate pathway (module M00096, partly present)]
1. D-Glyceraldehyde 3-phosphate + Pyruvate <=> 1-Deoxy-D-xylulose 5-phosphate. Pyruvate + D-Glyceraldehyde 3-phosphate <=> 1-Deoxy-D-xylulose 5-phosphate + CO2 (R05636, EC 2.2.1.7). Catalysed by 1-deoxy-D-xylulose-5-phosphate synthase: BL12_02960, Bl12_0548.
2. 1-Deoxy-D-xylulose 5-phosphate <=> 2-C-Methyl-D-erythritol 4-phosphate. 2-C-Methyl-D-erythritol 4-phosphate + NADP+ <=> 1-Deoxy-D-xylulose 5-phosphate + NADPH + H+ (R05688, EC 1.1.1.267). Catalysed by 1-deoxy-D-xylulose-5-phosphate reductoisomerase: dxr (BL12_06270), Bl12_1174.
3. 2-C-Methyl-D-erythritol 4-phosphate <=> 4-(Cytidine 5'-diphospho)-2-C-methyl-D-erythritol. 2-C-Methyl-D-erythritol 4-phosphate + CTP <=> 4-(Cytidine 5'-diphospho)-2-C-methyl-D-erythritol + Diphosphate (R05633, EC 2.7.7.60). Catalysed by 2-C-methyl-D-erythritol 4-phosphate cytidylyltransferase: BL12_01675, Bl12_0311.
4. 4-(Cytidine 5'-diphospho)-2-C-methyl-D-erythritol <=> 2-Phospho-4-(cytidine 5'-diphospho)-2-C-methyl-D-erythritol. 4-(Cytidine 5'-diphospho)-2-C-methyl-D-erythritol + ATP <=> 2-Phospho-4-(cytidine 5'-diphospho)-2-C-methyl-D-erythritol + ADP (R05634, EC 2.7.1.148). Catalysed by 4-diphosphocytidyl-2-C-methyl-D-erythritol kinase: BL12_08040, Bl12_1505.
5. 2-Phospho-4-(cytidine 5'-diphospho)-2-C-methyl-D-erythritol <=> 2-C-Methyl-D-erythritol 2,4-cyclodiphosphate. 2-Phospho-4-(cytidine 5'-diphospho)-2-C-methyl-D-erythritol <=> 2-C-Methyl-D-erythritol 2,4-cyclodiphosphate + CMP (R05637, EC 4.6.1.12). Catalysed by 2-C-methyl-D-erythritol 2,4-cyclodiphosphate synthase: ispF (BL12_04955), Bl12_0927.
6. 2-C-Methyl-D-erythritol 2,4-cyclodiphosphate <=> 1-Hydroxy-2-methyl-2-butenyl 4-diphosphate. 2-C-Methyl-D-erythritol 2,4-cyclodiphosphate + 2 Reduced ferredoxin <=> 1-Hydroxy-2-methyl-2-butenyl 4-diphosphate + H2O + 2 Oxidized ferredoxin (R08689, EC 1.17.7.1). Catalysed by (E)-4-hydroxy-3-methylbut-2-enyl-diphosphate synthase: ispG (BL12_06265), Bl12_1173. Alternatively: 1-Hydroxy-2-methyl-2-butenyl 4-diphosphate + H2O + Oxidized flavodoxin <=> 2-C-Methyl-D-erythritol 2,4-cyclodiphosphate + Reduced flavodoxin (R10859, EC 1.17.7.3). Catalysed by (E)-4-hydroxy-3-methylbut-2-enyl-diphosphate synthase: ispG, Bl12_1173.
7. 1-Hydroxy-2-methyl-2-butenyl 4-diphosphate <=> Isopentenyl diphosphate. 1-Hydroxy-2-methyl-2-butenyl 4-diphosphate + 2 Reduced ferredoxin + 2 H+ <=> Isopentenyl diphosphate + 2 Oxidized ferredoxin + H2O (R05884, EC 1.17.7.4). Catalysed by 4-hydroxy-3-methylbut-2-en-1-yl diphosphate reductase: BL12_05825, Bl12_1087.
8. Isopentenyl diphosphate <=> Dimethylallyl diphosphate. Reaction R01123. No gene is listed for this step.

[Shikimate pathway, phosphoenolpyruvate + erythrose-4P => chorismate (module M00022, partly present)]
1. Phosphoenolpyruvate + D-Erythrose 4-phosphate <=> 2-Dehydro-3-deoxy-D-arabino-heptonate 7-phosphate. Phosphoenolpyruvate + D-Erythrose 4-phosphate + H2O <=> 2-Dehydro-3-deoxy-D-arabino-heptonate 7-phosphate + Orthophosphate (R01826, EC 2.5.1.54). Catalysed by 3-deoxy-7-phosphoheptulonate synthase: BL12_01695, BL12_01705.
2. 2-Dehydro-3-deoxy-D-arabino-heptonate 7-phosphate <=> 3-Dehydroquinate. 2-Dehydro-3-deoxy-D-arabino-heptonate 7-phosphate <=> 3-Dehydroquinate + Orthophosphate (R03083, EC 4.2.3.4). Catalysed by shikimate kinase / 3-dehydroquinate synthase: BL12_04670.
3. 3-Dehydroquinate <=> 3-Dehydroshikimate. 3-Dehydroquinate <=> 3-Dehydroshikimate + H2O (R03084, EC 4.2.1.10). Catalysed by 3-dehydroquinate dehydratase II: BL12_04665.
4. 3-Dehydroshikimate <=> Shikimate. Reaction R02413. No gene is listed for this step.
5. Shikimate <=> Shikimate 3-phosphate. ATP + Shikimate <=> ADP + Shikimate 3-phosphate (R02412, EC 2.7.1.71). Catalysed by shikimate kinase / 3-dehydroquinate synthase: BL12_04670.
6. Shikimate 3-phosphate <=> 5-O-(1-Carboxyvinyl)-3-phosphoshikimate. Phosphoenolpyruvate + Shikimate 3-phosphate <=> Orthophosphate + 5-O-(1-Carboxyvinyl)-3-phosphoshikimate (R03460, EC 2.5.1.19). Catalysed by 3-phosphoshikimate 1-carboxyvinyltransferase: aroA (BL12_04860).
7. 5-O-(1-Carboxyvinyl)-3-phosphoshikimate <=> Chorismate. 5-O-(1-Carboxyvinyl)-3-phosphoshikimate <=> Chorismate + Orthophosphate (R01714, EC 4.2.3.5). Catalysed by chorismate synthase: aroC (BL12_04675).

[Guanine ribonucleotide biosynthesis, IMP => GDP,GTP (module M00050, partly present)]
1. IMP <=> Xanthosine 5'-phosphate. IMP + NAD+ + H2O <=> Xanthosine 5'-phosphate + NADH + H+ (R01130, EC 1.1.1.205). Catalysed by IMP dehydrogenase: guaB (BL12_02660), BL12_03845.
2. Xanthosine 5'-phosphate <=> GMP. ATP + Xanthosine 5'-phosphate + Ammonia <=> AMP + Diphosphate + GMP (R01230, EC 6.3.5.2). Catalysed by GMP synthase (glutamine-hydrolysing): guaA (BL12_04840). Alternatively: ATP + Xanthosine 5'-phosphate + L-Glutamine + H2O <=> AMP + Diphosphate + GMP + L-Glutamate (R01231, EC 6.3.5.2). Catalysed by GMP synthase (glutamine-hydrolysing): guaA.
3. GMP <=> GDP. ATP + GMP <=> ADP + GDP (R00332, EC 2.7.4.8). Catalysed by guanylate kinase: gmk (BL12_03145).
4. GDP <=> GTP. Reaction R00330. No gene is listed for this step.

[Deoxyribonucleotide biosynthesis, ADP/GDP/CDP/UDP => dATP/dGTP/dCTP/dUTP (module M00053, partly present)]
1. ADP <=> dADP. dADP + Thioredoxin disulfide + H2O <=> Thioredoxin + ADP (R02017, EC 1.17.4.1). Catalysed by ribonucleoside-diphosphate reductase alpha chain: nrdE (BL12_01645); ribonucleoside-diphosphate reductase beta chain: nrdF (BL12_01640).
2. dADP <=> dATP. Reaction R01137. No gene is listed for this step.
3. New starting compound: GDP <=> dGDP. dGDP + Thioredoxin disulfide + H2O <=> GDP + Thioredoxin (R02019, EC 1.17.4.1). Catalysed by ribonucleoside-diphosphate reductase alpha chain: nrdE; ribonucleoside-diphosphate reductase beta chain: nrdF.
4. dGDP <=> dGTP. Reaction R01857. No gene is listed for this step.
5. New starting compound: CDP <=> dCDP. dCDP + Thioredoxin disulfide + H2O <=> Thioredoxin + CDP (R02024, EC 1.17.4.1). Catalysed by ribonucleoside-diphosphate reductase alpha chain: nrdE; ribonucleoside-diphosphate reductase beta chain: nrdF.
6. dCDP <=> dCTP. Reaction R02326. No gene is listed for this step.
7. New starting compound: UDP <=> dUDP. dUDP + Thioredoxin disulfide + H2O <=> Thioredoxin + UDP (R02018, EC 1.17.4.1). Catalysed by ribonucleoside-diphosphate reductase alpha chain: nrdE; ribonucleoside-diphosphate reductase beta chain: nrdF.
8. dUDP <=> dUTP. Reaction R02331. No gene is listed for this step.

[Fatty acid biosynthesis, initiation (module M00082, partly present)]
1. Acetyl-CoA <=> Malonyl-CoA. ATP + Acetyl-CoA + HCO3- <=> ADP + Orthophosphate + Malonyl-CoA (R00742, EC 6.4.1.2). Catalysed by acetyl-CoA/propionyl-CoA/long-chain acyl-CoA carboxylase, biotin carboxylase, biotin carboxyl carrier protein: BL12_00705, BL12_01585.
2. Malonyl-CoA <=> Malonyl-[acyl-carrier protein]. Malonyl-CoA + Acyl-carrier protein <=> CoA + Malonyl-[acyl-carrier protein] (R01626, EC 2.3.1.-). Catalysed by fatty acid synthase, bacteria type: BL12_01595.
3. From the substrate of step 1: Acetyl-CoA <=> Acetyl-[acyl-carrier protein]. Acetyl-CoA + Acyl-carrier protein <=> CoA + Acetyl-[acyl-carrier protein] (R01624, EC 2.3.1.-). Catalysed by fatty acid synthase, bacteria type: BL12_01595.
4. Acetyl-[acyl-carrier protein] + Malonyl-[acyl-carrier protein] <=> Acetoacetyl-[acp]. Reaction R04355 (BL12_01595), as in step 1 of module M00083.

[Pyrimidine deoxyribonucleotide biosynthesis, UDP => dTTP (module M00938, partly present)]
1. UDP <=> dUDP. Reaction R02018 (nrdE, nrdF), as in step 7 of module M00053.
2. dUDP <=> dUTP. Reaction R02331. No gene is listed for this step.
3. dUTP <=> dUMP. dUTP + H2O <=> dUMP + Diphosphate (R02100, EC 3.6.1.23). Catalysed by dUTP diphosphatase: dut (BL12_05440).
4. dUMP <=> dTMP. dUMP + 5,10-Methylenetetrahydrofolate <=> Dihydrofolate + dTMP (R02101, EC 2.1.1.45). Catalysed by thymidylate synthase: BL12_02305.
5. dTMP <=> dTDP. ATP + dTMP <=> ADP + dTDP (R02094, EC 2.7.4.9). Catalysed by dTMP kinase: tmk (BL12_01120).
6. dTDP <=> dTTP. Reaction R02093. No gene is listed for this step.

[Adenine ribonucleotide degradation, AMP => Urate (module M00958, partly present)]
1. AMP <=> IMP. Reaction R00181. No gene is listed for this step.
2. IMP <=> Inosine. IMP + H2O <=> Inosine + Orthophosphate (R01126, EC 3.1.3.5). Catalysed by 5'-nucleotidase: BL12_02340.
3. From the substrate of step 1: AMP <=> Adenosine. AMP + H2O <=> Adenosine + Orthophosphate (R00183, EC 3.1.3.5). Catalysed by 5'-nucleotidase: BL12_02340.
4. Adenosine <=> Inosine. Adenosine + H2O <=> Inosine + Ammonia (R01560, EC 3.5.4.4). Catalysed by purine-nucleoside/S-methyl-5'-thioadenosine phosphorylase / adenosine deaminase: BL12_01670.
5. Inosine <=> Hypoxanthine. Inosine + Orthophosphate <=> Hypoxanthine + alpha-D-Ribose 1-phosphate (R01863, EC 2.4.2.1). Catalysed by purine-nucleoside/S-methyl-5'-thioadenosine phosphorylase / adenosine deaminase: BL12_01670.
6. Hypoxanthine <=> Xanthine. Reaction R01768 or R01769. No gene is listed for this step.
7. Xanthine <=> Urate. Reaction R02103 or R02107. No gene is listed for this step.

[Galactofuranan biosynthesis, decaprenyl phosphate + UDP-GlcNAc (+ dTDP-Rha/UDP-Galf) => GL-5 (module M00888, partly present)]
1. Decaprenol phosphate + UDP-N-acetyl-D-glucosamine <=> GlcNAc-pyrophosphoryldecaprenol. UDP-N-acetyl-D-glucosamine + Decaprenol phosphate <=> UMP + GlcNAc-pyrophosphoryldecaprenol (R12075, EC 2.7.8.35). Catalysed by UDP-GlcNAc:undecaprenyl-phosphate/decaprenyl-phosphate GlcNAc-1-phosphate transferase: BL12_02655.
2. GlcNAc-pyrophosphoryldecaprenol + dTDP-L-rhamnose <=> Rhamnosyl-N-acetyl-glucosaminyl-decaprenyl diphosphate. Reaction R12077. No gene is listed for this step.
3. Rhamnosyl-N-acetyl-glucosaminyl-decaprenyl diphosphate + UDP-alpha-D-galactofuranose <=> Glycolipid 3. UDP-alpha-D-galactofuranose + Rhamnosyl-N-acetyl-glucosaminyl-decaprenyl diphosphate <=> UDP + Glycolipid 3 (R12078, EC 2.4.1.287). Catalysed by rhamnopyranosyl-N-acetylglucosaminyl-diphospho-decaprenol beta-1,3/1,4-galactofuranosyltransferase: BL12_07530.
4. Glycolipid 3 <=> Glycolipid 4. UDP-alpha-D-galactofuranose + Glycolipid 3 <=> UDP + Glycolipid 4 (R12079, EC 2.4.1.287). Catalysed by rhamnopyranosyl-N-acetylglucosaminyl-diphospho-decaprenol beta-1,3/1,4-galactofuranosyltransferase: BL12_07530.
5. Glycolipid 4 <=> Glycolipid 5. UDP-alpha-D-galactofuranose + Glycolipid 4 <=> UDP + Glycolipid 5 (R12080, EC 2.4.1.288). Catalysed by galactofuranosylgalactofuranosylrhamnosyl-N-acetylglucosaminyl-diphospho-decaprenol beta-1,5/1,6-galactofuranosyltransferase: BL12_07545.

[Phenylalanine biosynthesis, chorismate => phenylpyruvate => phenylalanine (module M00024, partly present)]
1. Chorismate <=> Prephenate (R01715, EC 5.4.99.5). Catalysed by chorismate mutase: BL12_07325; chorismate mutase / prephenate dehydratase: BL12_05760.
2. Prephenate <=> Phenylpyruvate. Prephenate <=> Phenylpyruvate + H2O + CO2 (R01373, EC 4.2.1.51). Catalysed by chorismate mutase / prephenate dehydratase: BL12_05760.
3. Phenylpyruvate <=> L-Phenylalanine. L-Phenylalanine + 2-Oxoglutarate <=> Phenylpyruvate + L-Glutamate (R00694, EC 2.6.1.1, 2.6.1.9). Catalysed by aspartate aminotransferase: BL12_01540; histidinol-phosphate aminotransferase: BL12_06135; aspartate aminotransferase: BL12_01285.

[Tyrosine biosynthesis, chorismate => HPP => tyrosine (module M00025, partly present)]
1. Chorismate <=> Prephenate. Reaction R01715 (BL12_07325, BL12_05760), as in step 1 of module M00024.
2. Prephenate <=> 3-(4-Hydroxyphenyl)pyruvate. Prephenate + NAD+ <=> 3-(4-Hydroxyphenyl)pyruvate + CO2 + NADH + H+ (R01728, EC 1.3.1.12). Catalysed by prephenate dehydrogenase: BL12_05755.
3. 3-(4-Hydroxyphenyl)pyruvate <=> L-Tyrosine. L-Tyrosine + 2-Oxoglutarate <=> 3-(4-Hydroxyphenyl)pyruvate + L-Glutamate (R00734, EC 2.6.1.1, 2.6.1.9). Catalysed by aspartate aminotransferase: BL12_01540; histidinol-phosphate aminotransferase: BL12_06135; aspartate aminotransferase: BL12_01285.

[C10-C20 isoprenoid biosynthesis, bacteria (module M00364, partly present)]
1. Dimethylallyl diphosphate + Isopentenyl diphosphate <=> Geranyl diphosphate. Dimethylallyl diphosphate + Isopentenyl diphosphate <=> Diphosphate + Geranyl diphosphate (R01658, EC 2.5.1.1). Catalysed by geranylgeranyl diphosphate synthase, type I: BL12_05510, Bl12_1028.
2. Geranyl diphosphate + Isopentenyl diphosphate <=> trans,trans-Farnesyl diphosphate. Geranyl diphosphate + Isopentenyl diphosphate <=> Diphosphate + trans,trans-Farnesyl diphosphate (R02003, EC 2.5.1.10). Catalysed by geranylgeranyl diphosphate synthase, type I: BL12_05510, Bl12_1028.
3. trans,trans-Farnesyl diphosphate + Isopentenyl diphosphate <=> Geranylgeranyl diphosphate. trans,trans-Farnesyl diphosphate + Isopentenyl diphosphate <=> Diphosphate + Geranylgeranyl diphosphate (R02061, EC 2.5.1.29). Catalysed by geranylgeranyl diphosphate synthase, type I: BL12_05510, Bl12_1028.

[Methionine degradation (module M00035, partly present)]
1. L-Methionine <=> S-Adenosyl-L-methionine. Orthophosphate + Diphosphate + S-Adenosyl-L-methionine <=> ATP + L-Methionine + H2O (R00177, EC 2.5.1.6). Catalysed by S-adenosylmethionine synthetase: metK (BL12_03160).
2. S-Adenosyl-L-methionine <=> S-Adenosyl-L-homocysteine. S-Adenosyl-L-methionine + DNA cytosine <=> S-Adenosyl-L-homocysteine + 5-Methylcytosine in DNA (R04858, EC 2.1.1.37). Catalysed by DNA (cytosine-5)-methyltransferase 1: BL12_00165.
3. S-Adenosyl-L-homocysteine <=> L-Homocysteine. Reaction R00192. No gene is listed for this step.
4. L-Serine + L-Homocysteine <=> L-Cystathionine. L-Serine + L-Homocysteine <=> L-Cystathionine + H2O (R01290, EC 4.2.1.22). Catalysed by cystathionine beta-synthase: BL12_02835.

[Adenine ribonucleotide biosynthesis, IMP => ADP,ATP (module M00049, partly present)]
1. IMP <=> N6-(1,2-Dicarboxyethyl)-AMP. GTP + IMP + L-Aspartate <=> GDP + Orthophosphate + N6-(1,2-Dicarboxyethyl)-AMP (R01135, EC 6.3.4.4). Catalysed by adenylosuccinate synthase: BL12_00645.
2. N6-(1,2-Dicarboxyethyl)-AMP <=> AMP. N6-(1,2-Dicarboxyethyl)-AMP <=> Fumarate + AMP (R01083, EC 4.3.2.2). Catalysed by adenylosuccinate lyase: purB.
3. AMP <=> ADP. ATP + AMP <=> 2 ADP (R00127, EC 2.7.4.3). Catalysed by adenylate kinase: BL12_02025.
4. ADP <=> ATP. Reaction R00331. No gene is listed for this step.

[Pyrimidine ribonucleotide biosynthesis, UMP => UDP/UTP,CDP/CTP (module M00052, partly present)]
1. UMP <=> UDP. ATP + UMP <=> ADP + UDP (R00158, EC 2.7.4.22). Catalysed by uridylate kinase: pyrH (BL12_03875).
2. UDP <=> UTP. Reaction R00156. No gene is listed for this step.
3. UTP <=> CTP. ATP + UTP + Ammonia <=> ADP + Orthophosphate + CTP (R00571, EC 6.3.4.2). Catalysed by CTP synthase: BL12_04605. Alternatively: ATP + UTP + L-Glutamine + H2O <=> ADP + Orthophosphate + CTP + L-Glutamate (R00573, EC 6.3.4.2). Catalysed by CTP synthase: BL12_04605.
4. CTP <=> CDP. Reaction R00570. No gene is listed for this step.

[C1-unit interconversion, prokaryotes (module M00140, partly present)]
1. Tetrahydrofolate <=> 5,10-Methylenetetrahydrofolate. Reaction R00945. No gene is listed for this step.
2. 5,10-Methylenetetrahydrofolate <=> 5,10-Methenyltetrahydrofolate. 5,10-Methylenetetrahydrofolate + NADP+ <=> 5,10-Methenyltetrahydrofolate + NADPH (R01220, EC 1.5.1.5). Catalysed by methylenetetrahydrofolate dehydrogenase (NADP+) / methenyltetrahydrofolate cyclohydrolase: BL12_04935.
3. 5,10-Methenyltetrahydrofolate <=> 10-Formyltetrahydrofolate. 5,10-Methenyltetrahydrofolate + H2O <=> 10-Formyltetrahydrofolate + H+ (R01655, EC 3.5.4.9). Catalysed by methylenetetrahydrofolate dehydrogenase (NADP+) / methenyltetrahydrofolate cyclohydrolase: BL12_04935.
4. 10-Formyltetrahydrofolate <=> Tetrahydrofolate. Tetrahydrofolate + Formate + ATP <=> ADP + Orthophosphate + 10-Formyltetrahydrofolate (R00943, EC 6.3.4.3). Catalysed by formate--tetrahydrofolate ligase: BL12_01150.

[Coenzyme A biosynthesis, pantothenate => CoA (module M00120, partly present)]
1. Pantothenate <=> D-4'-Phosphopantothenate. ATP + Pantothenate <=> ADP + D-4'-Phosphopantothenate (R03018, EC 2.7.1.33). Catalysed by type III pantothenate kinase: BL12_02800.
2. D-4'-Phosphopantothenate <=> (R)-4'-Phosphopantothenoyl-L-cysteine. Reaction R04230 or R04231. No gene is listed for this step.
3. (R)-4'-Phosphopantothenoyl-L-cysteine <=> Pantetheine 4'-phosphate. Reaction R03269. No gene is listed for this step.
4. Pantetheine 4'-phosphate <=> Dephospho-CoA. ATP + Pantetheine 4'-phosphate <=> Diphosphate + Dephospho-CoA (R03035, EC 2.7.7.3). Catalysed by pantetheine-phosphate adenylyltransferase: coaD (BL12_01415).
5. Dephospho-CoA <=> CoA. ATP + Dephospho-CoA <=> ADP + CoA (R00130, EC 2.7.1.24). Catalysed by dephospho-CoA kinase: coaE (BL12_04925).

[Isoleucine biosynthesis, pyruvate => 2-oxobutanoate (module M00535, partly present)]
1. Pyruvate <=> (R)-2-Methylmalate. Reaction R07399. No gene is listed for this step.
2. (R)-2-Methylmalate <=> 2-Methylmaleate. (R)-2-Methylmalate <=> 2-Methylmaleate + H2O (R03896, EC 4.2.1.35). Catalysed by 3-isopropylmalate/(R)-2-methylmalate dehydratase large subunit: leuC; 3-isopropylmalate/(R)-2-methylmalate dehydratase small subunit: leuD.
3. 2-Methylmaleate <=> D-erythro-3-Methylmalate. 2-Methylmaleate + H2O <=> D-erythro-3-Methylmalate (R03898, EC 4.2.1.35). Catalysed by 3-isopropylmalate/(R)-2-methylmalate dehydratase large subunit: leuC; 3-isopropylmalate/(R)-2-methylmalate dehydratase small subunit: leuD.
4. D-erythro-3-Methylmalate <=> 2-Oxobutanoate. 2-Oxobutanoate + CO2 + NADH + H+ <=> D-erythro-3-Methylmalate + NAD+ (R00994, EC 1.1.1.85). Catalysed by 3-isopropylmalate dehydrogenase: BL12_06825.

[Trehalose biosynthesis, D-glucose-1P => trehalose (module M00565, partly present)]
1. D-Glucose 1-phosphate <=> ADP-glucose. ATP + D-Glucose 1-phosphate <=> Diphosphate + ADP-glucose (R00948, EC 2.7.7.27). Catalysed by glucose-1-phosphate adenylyltransferase: glgC (BL12_04565).
2. ADP-glucose <=> Amylose. Reaction R02421. No gene is listed for this step.
3. Amylose <=> Starch (R02110, EC 2.4.1.18). Catalysed by 1,4-alpha-glucan branching enzyme: glgB (BL12_04965).
4. Starch <=> Maltodextrin. Starch + n H2O <=> (n+1) Maltodextrin (R11261, EC 3.2.1.68). Catalysed by isoamylase: glgX (BL12_01890), glgX (BL12_04875).
5. Maltodextrin <=> 1-alpha-D-[(1->4)-alpha-D-Glucosyl](n-1)-alpha-D-glucopyranoside. Reaction R01824. No gene is listed for this step.
6. 1-alpha-D-[(1->4)-alpha-D-Glucosyl](n-1)-alpha-D-glucopyranoside <=> alpha,alpha-Trehalose. Reaction R11256. No gene is listed for this step.

[Cysteine biosynthesis, methionine => cysteine (module M00609, partly present)]
1. L-Methionine <=> S-Adenosyl-L-methionine. Reaction R00177 (metK), as in step 1 of module M00035.
2. S-Adenosyl-L-methionine <=> S-Adenosyl-L-homocysteine. Reaction R10404. No gene is listed for this step.
3. S-Adenosyl-L-homocysteine <=> S-Ribosyl-L-homocysteine. S-Adenosyl-L-homocysteine + H2O <=> S-Ribosyl-L-homocysteine + Adenine (R00194, EC 3.2.2.9). Catalysed by adenosylhomocysteine nucleosidase: mtnN (BL12_01710).
4. S-Ribosyl-L-homocysteine <=> L-Homocysteine. S-Ribosyl-L-homocysteine <=> (S)-4,5-Dihydroxypentane-2,3-dione + L-Homocysteine (R01291, EC 4.4.1.21). Catalysed by S-ribosylhomocysteine lyase: BL12_02930.
